# Cardiolipin Biosynthesis CL(i-12:0/i-16:0/a-25:0/i-17:0) (SMP0052455, PW053363)

Organism: Homo sapiens
Category: Disease

## Summary
Cardiolipin (CL) is an important component of the inner mitochondrial membrane where it constitutes about 20% of the total lipid composition. It is essential for the optimal function of numerous enzymes that are involved in mitochondrial energy metabolism. (Wikipedia) Cardiolipin biosynthesis occurs mainly in the mitochondria, but there also exists an alternative synthesis route for CDP-diacylglycerol that takes place in the endoplasmic reticulum. This second route may supplement this pathway. All membrane-localized enzymes are coloured dark green in the image. First, dihydroxyacetone phosphate (or glycerone phosphate) from glycolysis is used by the cytosolic enzyme glycerol-3-phosphate dehydrogenase [NAD(+)] to synthesize sn-glycerol 3-phosphate. Second, the mitochondrial outer membrane enzyme glycerol-3-phosphate acyltransferase esterifies an acyl-group to the sn-1 position of sn-glycerol 3-phosphate to form 1-acyl-sn-glycerol 3-phosphate (lysophosphatidic acid or LPA). Third, the enzyme 1-acyl-sn-glycerol-3-phosphate acyltransferase converts LPA into phosphatidic acid (PA or 1,2-diacyl-sn-glycerol 3-phosphate) by esterifying an acyl-group to the sn-2 position of the glycerol backbone. PA is then transferred to the inner mitochondrial membrane to continue cardiolipin synthesis. Fourth, magnesium-dependent phosphatidate cytidylyltransferase catalyzes the conversion of PA into CDP-diacylglycerol. Fifth, CDP-diacylglycerol--glycerol-3-phosphate 3-phosphatidyltransferase synthesizes phosphatidylglycerophosphate (PGP). Sixth, phosphatidylglycerophosphatase and protein-tyrosine phosphatase dephosphorylates PGP to form phosphatidylglycerol (PG). Last, cardiolipin synthase catalyzes the synthesis of cardiolipin by transferring a phosphatidyl group from a second CDP-diacylglycerol to PG. It requires a divalent metal cation cofactor. Newly synthesized cardiolipins undergo remodeling, a process carried out by the enzyme tafazzin. A mutated tafazzin gene disrupts this post-synthetic remodeling and causes Barth syndrome (BTHS), an X-linked human disease (PMID: 16973164). BTHS patients seem to lack acyl specificity and consequently, many potential cardiolipin species can exist (PMID: 16226238).

## Proteins
Phosphatidate cytidylyltransferase 2 (CDS2, O95674); Cardiolipin synthase (CRLS1, Q9UJA2); CDP-diacylglycerol--glycerol-3-phosphate 3-phosphatidyltransferase, mitochondrial (PGS1, Q32NB8); Glycerol-3-phosphate acyltransferase 1, mitochondrial (GPAM, Q9HCL2); Glycerol-3-phosphate dehydrogenase [NAD(+)], cytoplasmic (GPD1, P21695); Phosphatidylglycerophosphatase and protein-tyrosine phosphatase 1 (PTPMT1, Q8WUK0); 1-acyl-sn-glycerol-3-phosphate acyltransferase epsilon (AGPAT5, Q9NUQ2)

## Metabolites
CDP-DG(a-25:0/i-17:0); CDP-DG(i-12:0/i-16:0); CL(i-12:0/i-16:0/a-25:0/i-17:0); Coenzyme A; Cytidine monophosphate; Cytidine triphosphate; Dihydroxyacetone phosphate; Glycerol 3-phosphate; Hydrogen Ion; Isododecanoyl-CoA; Isohexadecanoyl-CoA; LPA(i-12:0/0:0); NAD; NADH; PA(i-12:0/i-16:0); PG(i-12:0/i-16:0); PGP(i-12:0/i-16:0); Phosphate; Pyrophosphate; Water

## Reactions and transport
1. NADH + Dihydroxyacetone phosphate + Hydrogen Ion => NAD + Glycerol 3-phosphate; enzyme: Glycerol-3-phosphate dehydrogenase [NAD(+)], cytoplasmic (GPD1)
2. Isododecanoyl-CoA + Glycerol 3-phosphate => Coenzyme A + LPA(i-12:0/0:0); enzyme: Glycerol-3-phosphate acyltransferase 1, mitochondrial (GPAM)
3. LPA(i-12:0/0:0) + Isohexadecanoyl-CoA => Coenzyme A + PA(i-12:0/i-16:0); enzyme: 1-acyl-sn-glycerol-3-phosphate acyltransferase epsilon (AGPAT5)
4. Cytidine triphosphate + PA(i-12:0/i-16:0) => CDP-DG(i-12:0/i-16:0) + Pyrophosphate; enzyme: Phosphatidate cytidylyltransferase 2 (CDS2); EC 2.7.7.41
5. CDP-DG(i-12:0/i-16:0) + Glycerol 3-phosphate => Cytidine monophosphate + PGP(i-12:0/i-16:0); enzyme: CDP-diacylglycerol--glycerol-3-phosphate 3-phosphatidyltransferase, mitochondrial (PGS1); EC 2.7.8.5
6. Water + PGP(i-12:0/i-16:0) => PG(i-12:0/i-16:0) + Phosphate; enzyme: Phosphatidylglycerophosphatase and protein-tyrosine phosphatase 1 (PTPMT1)
7. PG(i-12:0/i-16:0) + CDP-DG(a-25:0/i-17:0) => Cytidine monophosphate + CL(i-12:0/i-16:0/a-25:0/i-17:0); enzyme: Cardiolipin synthase (CRLS1)

## Linked pathways
Glycolysis via Dihydroxyacetone phosphate

## References
PMID 16678169, PMID 21173190, PMID 22409430, PMID 18238778, PMID 16460752, PMID 24549054, PMID 7772607, PMID 14702039, PMID 17974005